The Consensus Genome-Scale Metabolic Model of Yeast (cumbof/muODE): Nitrogen metabolism
Organism: Saccharomyces cerevisiae S288C
7 reactions and 3 genes.

1. bicarbonate formation
   CO2 + H2O <=> bicarbonate + H+  (mitochondrion)

2. bicarbonate formation
   CO2 + H2O <=> bicarbonate + H+  (nucleus)

3. bicarbonate formation
   CO2 + H2O <=> bicarbonate + H+  (cytoplasm)
   Genes: NCE103 [YNL036W]

4. bicarbonate formation
   CO2 + H2O <=> bicarbonate + H+  (extracellular)

5. nitric oxide, NADH2:oxygen oxidoreductase, EC 1.14.12.17
   NADH + 2 oxygen + 2 nitric oxide => H+ + NAD + 2 nitrate  (cytoplasm)
   Genes: YHB1 [YGR234W]
   Note: added after new annotation (PR #142) | MetaNetX ID curated (PR #220) | KEGG ID curated (PR #220)

6. nitric oxide, NADPH2:oxygen oxidoreductase, EC 1.14.12.17
   NADPH + 2 oxygen + 2 nitric oxide => H+ + NADP(+) + 2 nitrate  (cytoplasm)
   Genes: YHB1 [YGR234W]
   Note: added after new annotation (PR #142)

7. ethylnitronate:oxygen 2-oxidoreductase (nitrite-forming), EC 1.13.12.16
   FMNH2 + oxygen + Ethylnitronate <=> acetaldehyde + FMN + 2 H+ + H2O + Nitrite  (cytoplasm)
   Genes: YJR149W
   Note: added after new annotation (PR #142)